One subsystem of Automatically generated from KEGG database (eljungqvist/eciGEL), a genome-scale metabolic model of an organism or community that the file does not name: 14 reactions and 9 genes.

1. FMNH2:NADP+ oxidoreductase, EC 1.5.1.38, 1.5.1.39, 1.5.1.-
   NADP+ + Reduced FMN + 0.155882 prot_AKU25211.1 -> NADPH + FMN + 2 H+  (cytosol)
   Genes: IB49_00225
   Note: Included by getKEGGModelForOrganism (using HMMs)

2. ATP:FMN adenylyltransferase
   ATP + FMN + H+ + 1.80893 prot_Pseudoprot8 -> Diphosphate + FAD  (cytosol)
   Genes: IB49_16565

3. FMNH2:NADP+ oxidoreductase, EC 1.5.1.38, 1.5.1.39, 1.5.1.-
   NADP+ + Reduced FMN + 0.899132 prot_AKU26469.1 -> NADPH + FMN + 2 H+  (cytosol)
   Genes: IB49_08425
   Note: Included by getKEGGModelForOrganism (using HMMs)

4. D-ribulose 5-phosphate formate-lyase (L-3,4-dihydroxybutan-2-one 4-phosphate-forming), EC 4.1.99.12
   D-Ribulose 5-phosphate + 0.302518 prot_AKU25635.1 -> Formate + H+ + L-3,4-Dihydroxybutan-2-one 4-phosphate  (cytosol)
   Genes: IB49_03265
   Note: Included by getKEGGModelForOrganism (using HMMs)

5. 5-amino-6-(D-ribitylamino)uracil butanedionetransferase, EC 2.5.1.78
   5-Amino-6-(1-D-ribitylamino)uracil + L-3,4-Dihydroxybutan-2-one 4-phosphate + 0.0713641 prot_AKU25634.1 -> 2 H2O + Orthophosphate + H+ + 6,7-Dimethyl-8-(D-ribityl)lumazine  (cytosol)
   Genes: IB49_03260
   Note: Included by getKEGGModelForOrganism (using HMMs)

6. 6,7-Dimethyl-8-(1-D-ribityl)lumazine:6,7-dimethyl-8-(1-D-ribityl)lumazine 2,3-butanediyltransferase, EC 2.5.1.9
   H+ + 2 6,7-Dimethyl-8-(D-ribityl)lumazine + 0.0356469 prot_AKU25636.1 -> Riboflavin + 5-Amino-6-(1-D-ribitylamino)uracil  (cytosol)
   Genes: IB49_03270
   Note: Included by getKEGGModelForOrganism (using HMMs)

7. ATP:riboflavin 5'-phosphotransferase
   ATP + Riboflavin + 1.80893 prot_Pseudoprot8 -> ADP + FMN + H+  (cytosol)
   Genes: IB49_16565

8. FADH2:NAD+ oxidoreductase, EC 1.5.1.36, 1.5.1.37, 1.5.1.45
   NAD+ + FADH2 + 0.479357 prot_AKU26276.1 -> NADH + FAD + 2 H+  (cytosol)
   Genes: IB49_07205
   Note: Included by getKEGGModelForOrganism (using HMMs) Closed in the default model.

9. reduced-riboflavin:NAD+ oxidoreductase, EC 1.5.1.36, 1.5.1.41
   NAD+ + Reduced riboflavin + 0.307039 prot_AKU26276.1 -> NADH + 2 H+ + Riboflavin  (cytosol)
   Genes: IB49_07205
   Note: Included by getKEGGModelForOrganism (using HMMs)

10. 5-amino-6-(5-phosphoribitylamino)uracil:NADP+ 1'-oxidoreductase, EC 1.1.1.193
   NADP+ + 5-Amino-6-(5'-phospho-D-ribitylamino)uracil + 0.065024 prot_AKU25637.1 -> NADPH + H+ + 5-Amino-6-(5'-phosphoribosylamino)uracil  (cytosol)
   Genes: IB49_03275
   Note: Included by getKEGGModelForOrganism (using HMMs)

11. 5-amino-6-(5-phosphoribitylamino)uracil:NADP+ 1'-oxidoreductase (reversible), EC 1.1.1.193
   NADPH + H+ + 5-Amino-6-(5'-phosphoribosylamino)uracil + 0.0230355 prot_AKU25637.1 -> NADP+ + 5-Amino-6-(5'-phospho-D-ribitylamino)uracil  (cytosol)
   Genes: IB49_03275
   Note: Included by getKEGGModelForOrganism (using HMMs)

12. 5-amino-6-(5-phospho-D-ribitylamino)uracil phosphohydrolase, EC 3.1.3.104
   H2O + 5-Amino-6-(5'-phospho-D-ribitylamino)uracil + 0.672595 prot_AKU27327.1 -> Orthophosphate + 5-Amino-6-(1-D-ribitylamino)uracil  (cytosol)
   Genes: IB49_14025
   Note: Included by getKEGGModelForOrganism (using HMMs)

13. 2,5-Diamino-6-hydroxy-4-(5-phosphoribosylamino)-pyrimidine 2-aminohydrolase (reversible), EC 3.5.4.26
   Ammonia + 5-Amino-6-(5'-phosphoribosylamino)uracil + 0.015325 prot_AKU25637.1 -> H2O + 2,5-Diamino-6-(5-phospho-D-ribosylamino)pyrimidin-4(3H)-one  (cytosol)
   Genes: IB49_03275
   Note: Included by getKEGGModelForOrganism (using HMMs)

14. 2,5-Diamino-6-hydroxy-4-(5-phosphoribosylamino)-pyrimidine 2-aminohydrolase, EC 3.5.4.26
   H2O + 2,5-Diamino-6-(5-phospho-D-ribosylamino)pyrimidin-4(3H)-one + 0.0035018 prot_AKU25637.1 -> Ammonia + 5-Amino-6-(5'-phosphoribosylamino)uracil  (cytosol)
   Genes: IB49_03275
   Note: Included by getKEGGModelForOrganism (using HMMs)

Subsystem: Riboflavin metabolism